Thiamine metabolism in Acinetobacter baumannii NIPH 201
Subsystem of AGORA2 Acinetobacter baumannii NIPH 201, a genome-scale metabolic model of Acinetobacter baumannii NIPH 201, version 2.01. It holds 13 reactions and 14 genes.

1. 4-amino-5-hydroxymethyl-2-methylpyrimidine synthetase
   5-amino-1-(5-phospho-D-ribosyl)imidazole + H2O => 4-Amino-5-hydroxymethyl-2-methylpyrimidine + glycolaldehyde + 0.5 O2 + phosphate  (cytosol)
   Genes: F922_RS21635

2. hydroxymethylpyrimidine kinase (ATP), EC 2.7.1.49
   4-Amino-5-hydroxymethyl-2-methylpyrimidine + ATP => 4-Amino-2-methyl-5-phosphomethylpyrimidine + ADP + H+  (cytosol)
   Genes: F922_RS18715

3. phosphomethylpyrimidine kinase, EC 2.7.4.7
   4-Amino-2-methyl-5-phosphomethylpyrimidine + ATP => 2-Methyl-4-amino-5-hydroxymethylpyrimidine diphosphate + ADP  (cytosol)
   Genes: 1217630.3.2885_18.peg

4. thiamine-phosphate diphosphorylase, EC 2.5.1.3
   2-Methyl-4-amino-5-hydroxymethylpyrimidine diphosphate + 4-Methyl-5-(2-phosphoethyl)-thiazole + H+ => Diphosphate + Thiamin monophosphate  (cytosol)
   Genes: F922_RS09370

5. thiamine-phosphate kinase, EC 2.7.4.16
   ATP + Thiamin monophosphate => ADP + Thiamine diphosphate  (cytosol)
   Genes: F922_RS05005

6. Thiamine-phosphate diphosphorylase
   2-Methyl-4-amino-5-hydroxymethylpyrimidine diphosphate + 4-Methyl-5-[2-(phosphonooxy)ethyl]-1,3-thiazole-2-carboxylate + 2 H+ <=> CO2 + Diphosphate + Thiamin monophosphate  (cytosol)
   Genes: 1217630.3.975_5.peg

7. 4-amino-2-methyl-5-phosphomethylpyrimidine synthetase
   5-amino-1-(5-phospho-D-ribosyl)imidazole + H2O + NAD+ => 4-Amino-2-methyl-5-phosphomethylpyrimidine + 2 Formate + 3 H+ + NADH  (cytosol)

8. 4-amino-2-methyl-5-phosphomethylpyrimidine synthetase
   5-amino-1-(5-phospho-D-ribosyl)imidazole + S-Adenosyl-L-methionine => 4-Amino-2-methyl-5-phosphomethylpyrimidine + carbon monoxide + 5-Deoxyadenosine + Formate + 2 H+ + L-methionine  (cytosol)
   Genes: 1217630.3.3465_16.peg

9. Glycine oxidase, EC 1.4.3.19
   Glycine + O2 => Hydrogen peroxide + Iminoglycine  (cytosol)
   Genes: 1217630.3.2809.peg

10. Thiazole synthase
   1-deoxy-D-xylulose 5-phosphate + Iminoglycine + Thiocarboxy-[ThiS protein] <=> 2-[(2R,5Z)-2-Carboxy-4-methylthiazol-5(2H)-ylidene]ethyl phosphate + 2 H2O + H+ + [ThiS protein]  (cytosol)
   Genes: 1217630.3.1166.peg

11. Glycine oxidase, EC 1.4.3.19, 1.4.3.3
   Glycine + H2O + O2 => glyoxylate + Hydrogen peroxide + Ammonium  (cytosol)
   Genes: F922_RS18310

12. hydroxyethylthiazole kinase, EC 2.7.1.50
   4-Methyl-5-(2-hydroxyethyl)-thiazole + ATP => 4-Methyl-5-(2-phosphoethyl)-thiazole + ADP + H+  (cytosol)
   Genes: F922_RS11310

13. thiazole phosphate synthesis
   ATP + L-cysteine + 1-deoxy-D-xylulose 5-phosphate + L-tyrosine => 4-Hydroxy-benzyl alcohol + 4-Methyl-5-(2-phosphoethyl)-thiazole + L-alanine + AMP + CO2 + H2O + H+ + Diphosphate  (cytosol)
   Genes: unknown gene and F922_RS10340 and unknown gene and F922_RS15225 and F922_RS10335 and unknown gene